Benzoate degradation - Salmonella enterica subsp. enterica serovar Dublin
KEGG pathway sed00362
Organism: Salmonella enterica subsp. enterica serovar Dublin (Prokaryotes > Bacteria > Enterobacteria > Salmonella)
Projected from a reference pathway through KEGG orthologs, so not all of it need apply to this organism.
Class: Metabolism > Xenobiotics biodegradation and metabolism

Reactions:
- Cyclohexane-1-carboxylate => trans-4-Hydroxycyclohexanecarboxylate. Cyclohexane-1-carboxylate + 2 Reduced ferredoxin + Oxygen + 2 H+ <=> trans-4-Hydroxycyclohexanecarboxylate + 2 Oxidized ferredoxin + H2O (R13327, EC 1.14.15.40). Catalysed by ferredoxin, 2Fe-2S: fdx (SeD_A2912).
- 3-Oxoadipyl-CoA => Succinyl-CoA + Acetyl-CoA. Succinyl-CoA + Acetyl-CoA <=> CoA + 3-Oxoadipyl-CoA (R00829, EC 2.3.1.16). Catalysed by acetyl-CoA acyltransferase: fadI (SeD_A2743), fadA (SeD_A4368).
- 3-Hydroxypimeloyl-CoA => 3-Oxopimeloyl-CoA. 3-Hydroxypimeloyl-CoA + NAD+ <=> 3-Oxopimeloyl-CoA + NADH + H+ (R05305, EC 1.1.1.35). Catalysed by 3-hydroxyacyl-CoA dehydrogenase / enoyl-CoA hydratase / 3-hydroxybutyryl-CoA epimerase: fadJ (SeD_A2742); 3-hydroxyacyl-CoA dehydrogenase / enoyl-CoA hydratase / 3-hydroxybutyryl-CoA epimerase / enoyl-CoA isomerase: fadB (SeD_A4369).
- 3-Oxopimeloyl-CoA => Glutaryl-CoA. 3-Oxopimeloyl-CoA + CoA <=> Glutaryl-CoA + Acetyl-CoA (R05586, EC 2.3.1.16). Catalysed by acetyl-CoA acyltransferase: fadI, fadA.
- Crotonoyl-CoA => (S)-3-Hydroxybutanoyl-CoA. (S)-3-Hydroxybutanoyl-CoA <=> Crotonoyl-CoA + H2O (R03026, EC 4.2.1.17). Catalysed by 3-hydroxyacyl-CoA dehydrogenase / enoyl-CoA hydratase / 3-hydroxybutyryl-CoA epimerase: fadJ; 3-hydroxyacyl-CoA dehydrogenase / enoyl-CoA hydratase / 3-hydroxybutyryl-CoA epimerase / enoyl-CoA isomerase: fadB.
- Acetoacetyl-CoA => Acetyl-CoA. 2 Acetyl-CoA <=> CoA + Acetoacetyl-CoA (R00238, EC 2.3.1.16, 2.3.1.9). Catalysed by acetyl-CoA C-acetyltransferase: SeD_A3352; acetyl-CoA acyltransferase: fadI, fadA.
- Glutaconyl-1-CoA => Crotonoyl-CoA. Glutaconyl-1-CoA <=> Crotonoyl-CoA + CO2 (R03028, EC 1.3.8.6, 7.2.4.5). Catalysed by carboxybiotin decarboxylase: SeD_A0059, SeD_A0863, SeD_A3711.
- 3-Hydroxybenzoate => 2,5-Dihydroxybenzoate. 3-Hydroxybenzoate + Oxygen + NADH + H+ <=> 2,5-Dihydroxybenzoate + NAD+ + H2O (R02589, EC 1.14.13.24). Catalysed by 3-hydroxybenzoate 6-monooxygenase: SeD_A2522.
